Methane metabolism in Alistipes senegalensis
Subsystem of 1288121.0 (lanl/friendlyNets), a genome-scale metabolic model of Alistipes senegalensis. It holds 3 reactions and 3 genes.
The model file names no subsystems; reactions are grouped by the subsystem or pathway that their identifiers have in BiGG, VMH, KEGG or MetaCyc, so a group may be only a fragment of its pathway.

- D-fructose-6-phosphate + ATP → D-fructose-1,6-bisphosphate + ADP + H+ in the cytosol. ATP:D-fructose-6-phosphate 1-phosphotransferase (EC 2.7.1.11), encoded by UEA86532.1.
- D-fructose-1,6-bisphosphate ⇌ Glycerone-phosphate + Glyceraldehyde3-phosphate in the cytosol. D-fructose-1,6-bisphosphate D-glyceraldehyde-3-phosphate-lyase (glycerone-phosphate-forming) (EC 4.1.2.13), encoded by UEA87214.1 or UEA88581.1.
- Formaldehyde + GSH ⇌ S-(Hydroxymethyl)glutathione in the cytosol. S-(hydroxymethyl)glutathione synthase (EC 4.4.1.22), no gene assigned.